# Cardiolipin Biosynthesis CL(18:2(9Z,12Z)/16:0/22:6(4Z,7Z,10Z,13Z,16Z,19Z)/20:5(5Z,8Z,11Z,14Z,17Z)) (SMP0656872)

Organism: Rattus norvegicus
Category: Metabolite Pathway / Metabolic

## Description
Cardiolipin (CL) is an important component of the inner mitochondrial membrane where it constitutes about 20% of the total lipid composition. It is essential for the optimal function of numerous enzymes that are involved in mitochondrial energy metabolism (Wikipedia). Cardiolipin biosynthesis occurs mainly in the mitochondria, but there also exists an alternative synthesis route for CDP-diacylglycerol that takes place in the endoplasmic reticulum. This second route may supplement this pathway. All membrane-localized enzymes are coloured dark green in the image. First, dihydroxyacetone phosphate (or glycerone phosphate) from glycolysis is used by the cytosolic enzyme glycerol-3-phosphate dehydrogenase [NAD(+)] to synthesize sn-glycerol 3-phosphate. Second, the mitochondrial outer membrane enzyme glycerol-3-phosphate acyltransferase esterifies an acyl-group to the sn-1 position of sn-glycerol 3-phosphate to form 1-acyl-sn-glycerol 3-phosphate (lysophosphatidic acid or LPA). Third, the enzyme 1-acyl-sn-glycerol-3-phosphate acyltransferase converts LPA into phosphatidic acid (PA or 1,2-diacyl-sn-glycerol 3-phosphate) by esterifying an acyl-group to the sn-2 position of the glycerol backbone. PA is then transferred to the inner mitochondrial membrane to continue cardiolipin synthesis. Fourth, magnesium-dependent phosphatidate cytidylyltransferase catalyzes the conversion of PA into CDP-diacylglycerol. Fifth, CDP-diacylglycerol--glycerol-3-phosphate 3-phosphatidyltransferase synthesizes phosphatidylglycerophosphate (PGP). Sixth, phosphatidylglycerophosphatase and protein-tyrosine phosphatase dephosphorylates PGP to form phosphatidylglycerol (PG). Last, cardiolipin synthase catalyzes the synthesis of cardiolipin by transferring a phosphatidyl group from a second CDP-diacylglycerol to PG. It requires a divalent metal cation cofactor.

## References
PMID 15057822, PMID 22673903, PMID 15489334, PMID 15632090